bin_207 (David-Lee86/min-com-choc): methylerythritol phosphate pathway I
Organism: an organism or community that the file does not name
9 reactions and 7 genes.

reaction | equation | compartment | EC | gene rule | PMID
DXS-RXN: 1-Deoxy-D-xylulose-5-phosphate pyruvate-lyase (carboxylating) | H+ + pyruvate + D-glyceraldehyde 3-phosphate -> 1-deoxy-D-xylulose 5-phosphate + CO2 | cytosol | - | bin_207_contig13_24683_26665_+ | -
DXPREDISOM-RXN: 1-Deoxy-D-xylulose-5-phosphate isomeroreductase | 1-deoxy-D-xylulose 5-phosphate + NADPH + H+ -> 2-C-methyl-D-erythritol 4-phosphate + NADP+ | cytosol | - | bin_207_contig6_257810_259027_+ | -
2.7.7.60-RXN: CTP: 2-C-Methyl-D-erythritol 4-phosphate cytidylyltransferase | H+ + 2-C-methyl-D-erythritol 4-phosphate + CTP -> 4-(cytidine 5'-diphospho)-2-C-methyl-D-erythritol + diphosphate | cytosol | - | (bin_207_contig6_95054_96298_-) or (bin_207_contig6_345561_346643_-) | -
2.7.1.148-RXN: ATP: 4-(Cytidine 5'-diphospho)-2-C-methyl-D-erythritol | 4-(cytidine 5'-diphospho)-2-C-methyl-D-erythritol + ATP -> H+ + 2-phospho-4-(cytidine 5'-diphospho)-2-C-methyl-D-erythritol + ADP | cytosol | - | bin_207_contig11_466886_467839_- | -
RXN0-302: 2-Phospho-4-(cytidine 5'-diphospho)-2-C-methyl-D-erythritol | 2-phospho-4-(cytidine 5'-diphospho)-2-C-methyl-D-erythritol -> 2-C-methyl-D-erythritol-2,4-cyclodiphosphate + CMP | cytosol | - | (bin_207_contig6_95054_96298_-) or (bin_207_contig6_345561_346643_-) | -
RXN-15878 | 2-C-methyl-D-erythritol-2,4-cyclodiphosphate + a reduced flavodoxin -> (E)-4-hydroxy-3-methylbut-2-en-1-yl diphosphate + an oxidized flavodoxin + H2O + H+ | cytosol | - | bin_207_contig10_183495_184640_+ | -
RXN0-884: dimethyallyl diphosphate:NADP+ oxidoreductase | (E)-4-hydroxy-3-methylbut-2-en-1-yl diphosphate + 2 a reduced ferredoxin [iron-sulfur] cluster + 2 H+ -> prenyl diphosphate + 2 an oxidized ferredoxin [iron-sulfur] cluster + H2O | cytosol | - | bin_207_contig10_29068_30381_+ | -
IPPISOM-RXN: Isopentenyl-diphosphate delta3-delta2-isomerase | 3-methylbut-3-en-1-yl diphosphate <-> prenyl diphosphate | cytosol | - | - | -
ISPH2-RXN: isopentenyl-diphosphate:NAD(P)+ oxidoreductase | (E)-4-hydroxy-3-methylbut-2-en-1-yl diphosphate + 2 a reduced ferredoxin [iron-sulfur] cluster + 2 H+ -> 3-methylbut-3-en-1-yl diphosphate + 2 an oxidized ferredoxin [iron-sulfur] cluster + H2O | cytosol | - | bin_207_contig10_29068_30381_+ | -